1224745.3 (emmamglass/PATHGENN): Nitrogen metabolism
Organism: Clostridioides difficile BJ08
7 reactions and 17 genes.
The model file names no subsystems; reactions are grouped by the subsystem or pathway that their identifiers have in BiGG, VMH, KEGG or MetaCyc, so a group may be only a fragment of its pathway.
Gene identifiers with a prefix, such as cdf:CD630_35880, appear to be sequence matches in KEGG and can belong to other species.

- Carbamate + ATP <-> ADP + Carbamoylphosphate in the cytosol. ATP:carbamate phosphotransferase (EC 2.7.2.2), encoded by cdf:CD630_35880 or cdf:CD630_35910 or haxi:HAALTHF_04080n or cdc:CD196_3382 or cdf:CD630_35890.
- N2 + 16 H2O + 16 ATP + 8 Reducedferredoxin <-> H2 + 16 ADP + 16 Phosphate + 2 NH3 + 6 H+ + 8 Oxidizedferredoxin in the cytosol. reduced ferredoxin:dinitrogen oxidoreductase (ATP-hydrolysing) (EC 1.18.6.1), encoded by tsg:HLK68_07465 or mzi:HWN40_01995.
- 7 H+ + Nitrite + 6 Reducedferredoxin <-> 2 H2O + NH3 + 6 Oxidizedferredoxin in the cytosol. Ferredoxin--Nitrite Reductase (EC 1.7.7.1), encoded by cdf:CD630_24310.
- R-CN + 2 H2O <-> NH3 + Carboxylic acid in the cytosol. Nitrile aminohydrolase (EC 3.5.5.1, 3.5.5.2, 3.5.5.5), encoded by lrs:PX52LOC_04805 or cdf:CD630_28420.
- Ethylnitronate + O2 + H+ + FMNH2 <-> Nitrite + H2O + FMN + Acetaldehyde in the cytosol. ethylnitronate:oxygen 2-oxidoreductase (nitrite-forming) (EC 1.13.12.16), encoded by amij:EQM06_11510 or pdc:CDIF630_02349.
- 3 NADH + 4 H+ + Nitrite -> NH4OH + H2O + 3 NAD in the cytosol. ammonium-hydroxide:NADP+ oxidoreductase (EC 1.7.1.4), encoded by cia:BEN51_09555 or cbj:H04402_01403 or fva:FV113G1_06790 or ctc:CTC_02521.
- Hydroxylamine + NADH + 2 H+ -> H2O + NAD + NH3 in the cytosol. Hydroxylamine Reductase (Nadh) (EC 1.7.1.10, 1.7.99.1), encoded by cdf:CD630_21680.

Genes: cdf:CD630_35880, cdf:CD630_35910, haxi:HAALTHF_04080n, cdc:CD196_3382, cdf:CD630_35890, tsg:HLK68_07465, mzi:HWN40_01995, lrs:PX52LOC_04805, cdf:CD630_28420, amij:EQM06_11510, pdc:CDIF630_02349, cdf:CD630_24310, cia:BEN51_09555, cbj:H04402_01403, fva:FV113G1_06790, ctc:CTC_02521, cdf:CD630_21680